Pathway: Biosynthesis of amino acids - Mesorhizobium erdmanii
KEGG pathway merd01230
Organism: Mesorhizobium erdmanii (Prokaryotes > Bacteria > Alphaproteobacteria > Mesorhizobium)
Projected from a reference pathway through KEGG orthologs, so not all of it need apply to this organism.
Class: Pathway map

This map presents a modular architecture of the biosynthesis pathways of twenty amino acids, which may be viewed as consisting of the core part and its extensions. The core part is the KEGG module for conversion of three-carbon compounds from glyceraldehyde-3P to pyruvate, together with the pathways around serine and glycine. This KEGG module is the most conserved one in the KEGG MODULE database and is found in almost all the completely sequenced genomes. The extensions are the pathways containing the reaction modules RM001, RM033, RM032, and RM002 for biosynthesis of branched-chain amino acids (left) and basic amino acids (bottom), and the pathways for biosynthesis of histidine and aromatic amino acids (top right). It is interesting to note that the so-called essential amino acids that cannot be synthesized in human and other organisms generally appear in these extensions. Furthermore, the bottom extension of basic amino acids appears to be most divergent containing multiple pathways for lysine biosynthesis and multiple gene sets for arginine biosynthesis.

## Valine/isoleucine biosynthesis, pyruvate => valine / 2-oxobutanoate => isoleucine (module M00019, complete in this genome)
1) Pyruvate => (S)-2-Acetolactate. (S)-2-Acetolactate + CO2 <=> 2 Pyruvate (R00226, EC 2.2.1.6). Catalysed by acetolactate synthase I/II/III large subunit: EB233_01585, EB233_07800, EB233_15805, EB233_16560, EB233_26425; acetolactate synthase I/III small subunit: ilvN (EB233_16565).
2) (S)-2-Acetolactate <=> 3-Hydroxy-3-methyl-2-oxobutanoic acid (R05071, EC 1.1.1.86). Catalysed by ketol-acid reductoisomerase: ilvC (EB233_16670).
3) 3-Hydroxy-3-methyl-2-oxobutanoic acid => (R)-2,3-Dihydroxy-3-methylbutanoate. (R)-2,3-Dihydroxy-3-methylbutanoate + NADP+ <=> 3-Hydroxy-3-methyl-2-oxobutanoic acid + NADPH + H+ (R04440, EC 1.1.1.86). Catalysed by ketol-acid reductoisomerase: ilvC.
- Alternative to steps 2-3: (S)-2-Acetolactate => (R)-2,3-Dihydroxy-3-methylbutanoate. (R)-2,3-Dihydroxy-3-methylbutanoate + NADP+ <=> (S)-2-Acetolactate + NADPH + H+ (R04439, EC 1.1.1.86). Catalysed by ketol-acid reductoisomerase: ilvC.
4) (R)-2,3-Dihydroxy-3-methylbutanoate => 3-Methyl-2-oxobutanoic acid. (R)-2,3-Dihydroxy-3-methylbutanoate <=> 3-Methyl-2-oxobutanoic acid + H2O (R04441, EC 4.2.1.9). Catalysed by dihydroxy-acid dehydratase: EB233_00925, ilvD (EB233_17880).
5) 3-Methyl-2-oxobutanoic acid <=> L-Valine. L-Valine + 2-Oxoglutarate <=> 3-Methyl-2-oxobutanoic acid + L-Glutamate (R01214, EC 2.6.1.42). Catalysed by branched-chain amino acid aminotransferase: EB233_11765, EB233_24510.
6) New starting compound: 2-Oxobutanoate => (S)-2-Aceto-2-hydroxybutanoate. Pyruvate + 2-Oxobutanoate <=> (S)-2-Aceto-2-hydroxybutanoate + CO2 (R08648, EC 2.2.1.6). Catalysed by acetolactate synthase I/II/III large subunit: EB233_01585, EB233_07800, EB233_15805, EB233_16560, EB233_26425; acetolactate synthase I/III small subunit: ilvN.
7) (S)-2-Aceto-2-hydroxybutanoate <=> (R)-3-Hydroxy-3-methyl-2-oxopentanoate (R05069, EC 1.1.1.86). Catalysed by ketol-acid reductoisomerase: ilvC.
8) (R)-3-Hydroxy-3-methyl-2-oxopentanoate => (R)-2,3-Dihydroxy-3-methylpentanoate. (R)-2,3-Dihydroxy-3-methylpentanoate + NADP+ <=> (R)-3-Hydroxy-3-methyl-2-oxopentanoate + NADPH + H+ (R05068, EC 1.1.1.86). Catalysed by ketol-acid reductoisomerase: ilvC.
9) (R)-2,3-Dihydroxy-3-methylpentanoate => (S)-3-Methyl-2-oxopentanoic acid. (R)-2,3-Dihydroxy-3-methylpentanoate <=> (S)-3-Methyl-2-oxopentanoic acid + H2O (R05070, EC 4.2.1.9). Catalysed by dihydroxy-acid dehydratase: EB233_00925, ilvD.
10) (S)-3-Methyl-2-oxopentanoic acid <=> L-Isoleucine. L-Isoleucine + 2-Oxoglutarate <=> (S)-3-Methyl-2-oxopentanoic acid + L-Glutamate (R02199, EC 2.6.1.42). Catalysed by branched-chain amino acid aminotransferase: EB233_11765, EB233_24510.

## Lysine biosynthesis, succinyl-DAP pathway, aspartate => lysine (module M00016, complete in this genome)
1) L-Aspartate => 4-Phospho-L-aspartate. ATP + L-Aspartate <=> ADP + 4-Phospho-L-aspartate (R00480, EC 2.7.2.4). Catalysed by aspartate kinase: EB233_08300.
2) 4-Phospho-L-aspartate => L-Aspartate 4-semialdehyde. L-Aspartate 4-semialdehyde + Orthophosphate + NADP+ <=> 4-Phospho-L-aspartate + NADPH + H+ (R02291, EC 1.2.1.11). Catalysed by aspartate-semialdehyde dehydrogenase: EB233_04795.
3) L-Aspartate 4-semialdehyde => (2S,4S)-4-Hydroxy-2,3,4,5-tetrahydrodipicolinate. L-Aspartate 4-semialdehyde + Pyruvate <=> (2S,4S)-4-Hydroxy-2,3,4,5-tetrahydrodipicolinate + H2O (R10147, EC 4.3.3.7). Catalysed by 4-hydroxy-tetrahydrodipicolinate synthase: EB233_08485, EB233_24110, EB233_27005, EB233_29275.
4) (2S,4S)-4-Hydroxy-2,3,4,5-tetrahydrodipicolinate => 2,3,4,5-Tetrahydrodipicolinate. 2,3,4,5-Tetrahydrodipicolinate + NAD+ + H2O <=> (2S,4S)-4-Hydroxy-2,3,4,5-tetrahydrodipicolinate + NADH + H+ (R04198, EC 1.17.1.8). Catalysed by 4-hydroxy-tetrahydrodipicolinate reductase: EB233_03840, EB233_23415. Alternatively: 2,3,4,5-Tetrahydrodipicolinate + NADP+ + H2O <=> (2S,4S)-4-Hydroxy-2,3,4,5-tetrahydrodipicolinate + NADPH + H+ (R04199, EC 1.17.1.8). Catalysed by 4-hydroxy-tetrahydrodipicolinate reductase: EB233_03840, EB233_23415.
5) 2,3,4,5-Tetrahydrodipicolinate => N-Succinyl-2-L-amino-6-oxoheptanedioate. Succinyl-CoA + 2,3,4,5-Tetrahydrodipicolinate + H2O <=> CoA + N-Succinyl-2-L-amino-6-oxoheptanedioate (R04365, EC 2.3.1.117). Catalysed by 2,3,4,5-tetrahydropyridine-2,6-dicarboxylate N-succinyltransferase: dapD (EB233_03225).
6) N-Succinyl-2-L-amino-6-oxoheptanedioate => N-Succinyl-LL-2,6-diaminoheptanedioate. N-Succinyl-LL-2,6-diaminoheptanedioate + 2-Oxoglutarate <=> N-Succinyl-2-L-amino-6-oxoheptanedioate + L-Glutamate (R04475, EC 2.6.1.17). Catalysed by acetylornithine/N-succinyldiaminopimelate aminotransferase: EB233_31945.
7) N-Succinyl-LL-2,6-diaminoheptanedioate => LL-2,6-Diaminoheptanedioate. N-Succinyl-LL-2,6-diaminoheptanedioate + H2O <=> Succinate + LL-2,6-Diaminoheptanedioate (R02734, EC 3.5.1.18). Catalysed by succinyl-diaminopimelate desuccinylase: EB233_03200, EB233_17530.
8) LL-2,6-Diaminoheptanedioate <=> meso-2,6-Diaminoheptanedioate (R02735, EC 5.1.1.7). Catalysed by diaminopimelate epimerase: EB233_05065.
9) meso-2,6-Diaminoheptanedioate => L-Lysine. meso-2,6-Diaminoheptanedioate <=> L-Lysine + CO2 (R00451, EC 4.1.1.20). Catalysed by diaminopimelate decarboxylase: lysA (EB233_08015).

## Histidine biosynthesis, PRPP => histidine (module M00026, complete in this genome)
1) 5-Phospho-alpha-D-ribose 1-diphosphate => 1-(5-Phospho-D-ribosyl)-ATP. 1-(5-Phospho-D-ribosyl)-ATP + Diphosphate <=> ATP + 5-Phospho-alpha-D-ribose 1-diphosphate (R01071, EC 2.4.2.17). Catalysed by ATP phosphoribosyltransferase: EB233_27870; ATP phosphoribosyltransferase regulatory subunit: EB233_27875.
2) 1-(5-Phospho-D-ribosyl)-ATP => Phosphoribosyl-AMP. 1-(5-Phospho-D-ribosyl)-ATP + H2O <=> Phosphoribosyl-AMP + Diphosphate (R04035, EC 3.6.1.31). Catalysed by phosphoribosyl-ATP pyrophosphohydrolase: EB233_02230.
3) Phosphoribosyl-AMP => 5-(5-Phospho-D-ribosylaminoformimino)-1-(5-phosphoribosyl)-imidazole-4-carboxamide. Phosphoribosyl-AMP + H2O <=> 5-(5-Phospho-D-ribosylaminoformimino)-1-(5-phosphoribosyl)-imidazole-4-carboxamide (R04037, EC 3.5.4.19). Catalysed by phosphoribosyl-AMP cyclohydrolase: hisI (EB233_18270).
4) 5-(5-Phospho-D-ribosylaminoformimino)-1-(5-phosphoribosyl)-imidazole-4-carboxamide <=> N-(5'-Phospho-D-1'-ribulosylformimino)-5-amino-1-(5''-phospho-D-ribosyl)-4-imidazolecarboxamide (R04640, EC 5.3.1.16). Catalysed by phosphoribosylformimino-5-aminoimidazole carboxamide ribotide isomerase: hisA (EB233_02215).
5) N-(5'-Phospho-D-1'-ribulosylformimino)-5-amino-1-(5''-phospho-D-ribosyl)-4-imidazolecarboxamide => D-erythro-1-(Imidazol-4-yl)glycerol 3-phosphate. N-(5'-Phospho-D-1'-ribulosylformimino)-5-amino-1-(5''-phospho-D-ribosyl)-4-imidazolecarboxamide + L-Glutamine <=> D-erythro-1-(Imidazol-4-yl)glycerol 3-phosphate + 1-(5'-Phosphoribosyl)-5-amino-4-imidazolecarboxamide + L-Glutamate (R04558, EC 4.3.2.10). Catalysed by imidazole glycerol-phosphate synthase subunit HisF: hisF (EB233_02225); imidazole glycerol-phosphate synthase subunit HisH: hisH (EB233_02210).
6) D-erythro-1-(Imidazol-4-yl)glycerol 3-phosphate => 3-(Imidazol-4-yl)-2-oxopropyl phosphate. D-erythro-1-(Imidazol-4-yl)glycerol 3-phosphate <=> 3-(Imidazol-4-yl)-2-oxopropyl phosphate + H2O (R03457, EC 4.2.1.19). Catalysed by imidazoleglycerol-phosphate dehydratase: hisB (EB233_02200).
7) 3-(Imidazol-4-yl)-2-oxopropyl phosphate => L-Histidinol phosphate. L-Histidinol phosphate + 2-Oxoglutarate <=> 3-(Imidazol-4-yl)-2-oxopropyl phosphate + L-Glutamate (R03243, EC 2.6.1.9). Catalysed by histidinol-phosphate aminotransferase: EB233_07905, EB233_24155, EB233_26805, EB233_26970, hisC (EB233_31460).
8) L-Histidinol phosphate => L-Histidinol. L-Histidinol phosphate + H2O <=> L-Histidinol + Orthophosphate (R03013, EC 3.1.3.15). Catalysed by histidinol-phosphatase: hisN (EB233_10125).
9) L-Histidinol => L-Histidinal. L-Histidinol + NAD+ <=> L-Histidinal + NADH + H+ (R03012, EC 1.1.1.23). Catalysed by histidinol dehydrogenase: hisD (EB233_26795), hisD (EB233_28935).
10) L-Histidinal => L-Histidine. L-Histidinal + H2O + NAD+ <=> L-Histidine + NADH + H+ (R01163, EC 1.1.1.23). Catalysed by histidinol dehydrogenase: hisD.

## Shikimate pathway, phosphoenolpyruvate + erythrose-4P => chorismate (module M00022, complete in this genome)
1) Phosphoenolpyruvate + D-Erythrose 4-phosphate => 2-Dehydro-3-deoxy-D-arabino-heptonate 7-phosphate. Phosphoenolpyruvate + D-Erythrose 4-phosphate + H2O <=> 2-Dehydro-3-deoxy-D-arabino-heptonate 7-phosphate + Orthophosphate (R01826, EC 2.5.1.54). Catalysed by 3-deoxy-7-phosphoheptulonate synthase: EB233_02480, EB233_18640.
2) 2-Dehydro-3-deoxy-D-arabino-heptonate 7-phosphate => 3-Dehydroquinate. 2-Dehydro-3-deoxy-D-arabino-heptonate 7-phosphate <=> 3-Dehydroquinate + Orthophosphate (R03083, EC 4.2.3.4). Catalysed by 3-dehydroquinate synthase: EB233_07785.
3) 3-Dehydroquinate => 3-Dehydroshikimate. 3-Dehydroquinate <=> 3-Dehydroshikimate + H2O (R03084, EC 4.2.1.10). Catalysed by 3-dehydroquinate dehydratase II: aroQ (EB233_20805).
4) 3-Dehydroshikimate => Shikimate. Shikimate + NADP+ <=> 3-Dehydroshikimate + NADPH + H+ (R02413, EC 1.1.1.25). Catalysed by shikimate dehydrogenase: EB233_04360.
5) Shikimate => Shikimate 3-phosphate. ATP + Shikimate <=> ADP + Shikimate 3-phosphate (R02412, EC 2.7.1.71). Catalysed by shikimate kinase: EB233_07780.
6) Shikimate 3-phosphate => 5-O-(1-Carboxyvinyl)-3-phosphoshikimate. Phosphoenolpyruvate + Shikimate 3-phosphate <=> Orthophosphate + 5-O-(1-Carboxyvinyl)-3-phosphoshikimate (R03460, EC 2.5.1.19). Catalysed by 3-phosphoshikimate 1-carboxyvinyltransferase: aroA (EB233_01565).
7) 5-O-(1-Carboxyvinyl)-3-phosphoshikimate => Chorismate. 5-O-(1-Carboxyvinyl)-3-phosphoshikimate <=> Chorismate + Orthophosphate (R01714, EC 4.2.3.5). Catalysed by chorismate synthase: EB233_25185.

## Tryptophan biosynthesis, chorismate => tryptophan (module M00023, complete in this genome)
1) Chorismate => Anthranilate. Chorismate + Ammonia <=> Anthranilate + Pyruvate + H2O (R00985, EC 4.1.3.27). Catalysed by anthranilate synthase: EB233_11325. Alternatively: Chorismate + L-Glutamine <=> Anthranilate + Pyruvate + L-Glutamate (R00986, EC 4.1.3.27). Catalysed by anthranilate synthase: EB233_11325.
2) Anthranilate => N-(5-Phospho-D-ribosyl)anthranilate. N-(5-Phospho-D-ribosyl)anthranilate + Diphosphate <=> Anthranilate + 5-Phospho-alpha-D-ribose 1-diphosphate (R01073, EC 2.4.2.18). Catalysed by anthranilate phosphoribosyltransferase: trpD (EB233_19475).
3) N-(5-Phospho-D-ribosyl)anthranilate <=> 1-(2-Carboxyphenylamino)-1-deoxy-D-ribulose 5-phosphate (R03509, EC 5.3.1.24). Catalysed by phosphoribosylanthranilate isomerase: EB233_02145.
4) 1-(2-Carboxyphenylamino)-1-deoxy-D-ribulose 5-phosphate => Indoleglycerol phosphate. 1-(2-Carboxyphenylamino)-1-deoxy-D-ribulose 5-phosphate <=> Indoleglycerol phosphate + CO2 + H2O (R03508, EC 4.1.1.48). Catalysed by indole-3-glycerol phosphate synthase: trpC (EB233_19470).
5) Indoleglycerol phosphate => L-Tryptophan. L-Serine + Indoleglycerol phosphate <=> L-Tryptophan + D-Glyceraldehyde 3-phosphate + H2O (R02722, EC 4.2.1.20). Catalysed by tryptophan synthase alpha chain: EB233_02135; tryptophan synthase beta chain: trpB (EB233_02140).

## Ornithine biosynthesis, glutamate => ornithine (module M00028, complete in this genome)
1) L-Glutamate => N-Acetyl-L-glutamate. Acetyl-CoA + L-Glutamate <=> CoA + N-Acetyl-L-glutamate (R00259, EC 2.3.1.1). Catalysed by glutamate N-acetyltransferase / amino-acid N-acetyltransferase: argJ (EB233_08230).
2) N-Acetyl-L-glutamate => N-Acetyl-L-glutamate 5-phosphate. ATP + N-Acetyl-L-glutamate <=> ADP + N-Acetyl-L-glutamate 5-phosphate (R02649, EC 2.7.2.8). Catalysed by acetylglutamate kinase: argB (EB233_03295).
3) N-Acetyl-L-glutamate 5-phosphate => N-Acetyl-L-glutamate 5-semialdehyde. N-Acetyl-L-glutamate 5-semialdehyde + Orthophosphate + NADP+ <=> N-Acetyl-L-glutamate 5-phosphate + NADPH + H+ (R03443, EC 1.2.1.38). Catalysed by N-acetyl-gamma-glutamyl-phosphate reductase: argC (EB233_21825).
4) N-Acetyl-L-glutamate 5-semialdehyde => N-Acetylornithine. N-Acetylornithine + 2-Oxoglutarate <=> N-Acetyl-L-glutamate 5-semialdehyde + L-Glutamate (R02283, EC 2.6.1.11). Catalysed by acetylornithine/N-succinyldiaminopimelate aminotransferase: EB233_31945.
5) N-Acetylornithine => L-Ornithine. N-Acetylornithine + H2O <=> Acetate + L-Ornithine (R00669, EC 3.5.1.16). Catalysed by acetylornithine deacetylase: EB233_26380, argE (EB233_26915), argE (EB233_27405). Alternatively: N-Acetylornithine + L-Glutamate <=> L-Ornithine + N-Acetyl-L-glutamate (R02282, EC 2.3.1.35). Catalysed by glutamate N-acetyltransferase / amino-acid N-acetyltransferase: argJ.

## Glycolysis, core module involving three-carbon compounds (module M00002, complete in this genome)
1) Glycerone phosphate <=> D-Glyceraldehyde 3-phosphate. D-Glyceraldehyde 3-phosphate <=> Glycerone phosphate (R01015, EC 5.3.1.1). Catalysed by triosephosphate isomerase (TIM): EB233_19485.
2) D-Glyceraldehyde 3-phosphate <=> 3-Phospho-D-glyceroyl phosphate. D-Glyceraldehyde 3-phosphate + Orthophosphate + NAD+ <=> 3-Phospho-D-glyceroyl phosphate + NADH + H+ (R01061, EC 1.2.1.12). Catalysed by glyceraldehyde 3-phosphate dehydrogenase (phosphorylating): gap (EB233_07125).
3) 3-Phospho-D-glyceroyl phosphate <=> 3-Phospho-D-glycerate. ATP + 3-Phospho-D-glycerate <=> ADP + 3-Phospho-D-glyceroyl phosphate (R01512, EC 2.7.2.3). Catalysed by phosphoglycerate kinase: pgk (EB233_07115).
4) 3-Phospho-D-glycerate <=> 2-Phospho-D-glycerate. 2-Phospho-D-glycerate <=> 3-Phospho-D-glycerate (R01518, EC 5.4.2.11). Catalysed by 2,3-bisphosphoglycerate-dependent phosphoglycerate mutase: EB233_03835.
5) 2-Phospho-D-glycerate <=> Phosphoenolpyruvate. 2-Phospho-D-glycerate <=> Phosphoenolpyruvate + H2O (R00658, EC 4.2.1.11). Catalysed by enolase 1/2/3: EB233_20125.
6) Phosphoenolpyruvate => Pyruvate. ATP + Pyruvate <=> ADP + Phosphoenolpyruvate (R00200, EC 2.7.1.40). Catalysed by pyruvate kinase: pyk (EB233_06820).

## Threonine biosynthesis, aspartate => homoserine => threonine (module M00018, complete in this genome)
1) L-Aspartate => 4-Phospho-L-aspartate. Reaction R00480 (EB233_08300), as in step 1 of module M00016.
2) 4-Phospho-L-aspartate => L-Aspartate 4-semialdehyde. Reaction R02291 (EB233_04795), as in step 2 of module M00016.
3) L-Aspartate 4-semialdehyde => L-Homoserine. L-Homoserine + NAD+ <=> L-Aspartate 4-semialdehyde + NADH + H+ (R01773, EC 1.1.1.3). Catalysed by homoserine dehydrogenase: EB233_18235. Alternatively: L-Homoserine + NADP+ <=> L-Aspartate 4-semialdehyde + NADPH + H+ (R01775, EC 1.1.1.3). Catalysed by homoserine dehydrogenase: EB233_18235.
4) L-Homoserine => O-Phospho-L-homoserine. ATP + L-Homoserine <=> ADP + O-Phospho-L-homoserine (R01771, EC 2.7.1.39). Catalysed by homoserine kinase type II: EB233_25025.
5) O-Phospho-L-homoserine => L-Threonine. O-Phospho-L-homoserine + H2O <=> L-Threonine + Orthophosphate (R01466, EC 4.2.3.1). Catalysed by threonine synthase: EB233_24975.

## Pentose phosphate pathway, non-oxidative phase, fructose-6P => ribose-5P (module M00007, complete in this genome)
1) D-Fructose 6-phosphate + D-Glyceraldehyde 3-phosphate <=> D-Erythrose 4-phosphate + D-Xylulose 5-phosphate (R01067, EC 2.2.1.1). Catalysed by transketolase: EB233_02640, EB233_02645, tkt (EB233_07130).
2) D-Erythrose 4-phosphate + D-Fructose 6-phosphate <=> Sedoheptulose 7-phosphate + D-Glyceraldehyde 3-phosphate. Sedoheptulose 7-phosphate + D-Glyceraldehyde 3-phosphate <=> D-Erythrose 4-phosphate + D-Fructose 6-phosphate (R08575, EC 2.2.1.2). Catalysed by transaldolase: fsa (EB233_06025).
3) Sedoheptulose 7-phosphate + D-Glyceraldehyde 3-phosphate <=> D-Ribose 5-phosphate + D-Xylulose 5-phosphate (R01641, EC 2.2.1.1). Catalysed by transketolase: EB233_02640, EB233_02645, tkt.
4) D-Xylulose 5-phosphate <=> D-Ribulose 5-phosphate. D-Ribulose 5-phosphate <=> D-Xylulose 5-phosphate (R01529, EC 5.1.3.1). Catalysed by ribulose-phosphate 3-epimerase: EB233_03640, EB233_26045.
5) D-Ribulose 5-phosphate <=> D-Ribose 5-phosphate. D-Ribose 5-phosphate <=> D-Ribulose 5-phosphate (R01056, EC 5.3.1.6). Catalysed by ribose 5-phosphate isomerase A: rpiA (EB233_19805).

## Serine biosynthesis, glycerate-3P => serine (module M00020, complete in this genome)
1) 3-Phospho-D-glycerate <=> 3-Phosphonooxypyruvate. 3-Phospho-D-glycerate + NAD+ <=> 3-Phosphonooxypyruvate + NADH + H+ (R01513, EC 1.1.1.95). Catalysed by D-3-phosphoglycerate dehydrogenase / 2-oxoglutarate reductase: EB233_06625, EB233_08965, EB233_25895, EB233_26560.
2) 3-Phosphonooxypyruvate <=> O-Phospho-L-serine. O-Phospho-L-serine + 2-Oxoglutarate <=> 3-Phosphonooxypyruvate + L-Glutamate (R04173, EC 2.6.1.52). Catalysed by phosphoserine aminotransferase: EB233_06620.
3) O-Phospho-L-serine => L-Serine. O-Phospho-L-serine + H2O <=> L-Serine + Orthophosphate (R00582, EC 3.1.3.3). Catalysed by phosphoserine phosphatase: serB (EB233_16490).

## Citrate cycle, first carbon oxidation, oxaloacetate => 2-oxoglutarate (module M00010, complete in this genome)
1) Oxaloacetate + Acetyl-CoA => Citrate. Citrate + CoA <=> Acetyl-CoA + H2O + Oxaloacetate (R00351, EC 2.3.3.1). Catalysed by citrate synthase: EB233_06755, EB233_06760, gltA (EB233_19395).
2) Citrate => Isocitrate. Citrate <=> cis-Aconitate + H2O (R01325, EC 4.2.1.3). Catalysed by aconitate hydratase: acnA (EB233_04995). Then: Isocitrate <=> cis-Aconitate + H2O (R01900, EC 4.2.1.3). Catalysed by aconitate hydratase: acnA. Alternatively: Citrate <=> Isocitrate (R01324, EC 4.2.1.3). Catalysed by aconitate hydratase: acnA.
3) Isocitrate => 2-Oxoglutarate. Isocitrate + NADP+ <=> Oxalosuccinate + NADPH + H+ (R01899, EC 1.1.1.42). Catalysed by isocitrate dehydrogenase: EB233_21475. Then: Oxalosuccinate <=> 2-Oxoglutarate + CO2 (R00268, EC 1.1.1.42). Catalysed by isocitrate dehydrogenase: EB233_21475. Alternatively: Isocitrate + NADP+ <=> 2-Oxoglutarate + CO2 + NADPH + H+ (R00267, EC 1.1.1.42). Catalysed by isocitrate dehydrogenase: EB233_21475.

## Proline biosynthesis, glutamate => proline (module M00015, complete in this genome)
1) L-Glutamate => L-Glutamyl 5-phosphate. ATP + L-Glutamate <=> ADP + L-Glutamyl 5-phosphate (R00239, EC 2.7.2.11). Catalysed by glutamate 5-kinase: EB233_06135.
2) L-Glutamyl 5-phosphate => L-Glutamate 5-semialdehyde. L-Glutamate 5-semialdehyde + Orthophosphate + NADP+ <=> L-Glutamyl 5-phosphate + NADPH + H+ (R03313, EC 1.2.1.41). Catalysed by glutamate-5-semialdehyde dehydrogenase: EB233_06140.
3) L-Glutamate 5-semialdehyde => (S)-1-Pyrroline-5-carboxylate. L-Glutamate 5-semialdehyde <=> (S)-1-Pyrroline-5-carboxylate + H2O (R03314). Non-enzymatic.
4) (S)-1-Pyrroline-5-carboxylate => L-Proline. L-Proline + NADP+ <=> (S)-1-Pyrroline-5-carboxylate + NADPH + H+ (R01251, EC 1.5.1.2). Catalysed by pyrroline-5-carboxylate reductase: EB233_28740.

## Arginine biosynthesis, ornithine => arginine (module M00844, complete in this genome)
1) Carbamoyl phosphate + L-Ornithine => L-Citrulline. Carbamoyl phosphate + L-Ornithine <=> Orthophosphate + L-Citrulline (R01398, EC 2.1.3.3). Catalysed by ornithine carbamoyltransferase: argF (EB233_28380), argF (EB233_31940).
2) L-Citrulline + L-Aspartate => N-(L-Arginino)succinate. ATP + L-Citrulline + L-Aspartate <=> AMP + Diphosphate + N-(L-Arginino)succinate (R01954, EC 6.3.4.5). Catalysed by argininosuccinate synthase: EB233_04890.
3) N-(L-Arginino)succinate => L-Arginine + Fumarate. N-(L-Arginino)succinate <=> Fumarate + L-Arginine (R01086, EC 4.3.2.1). Catalysed by argininosuccinate lyase: argH (EB233_08025).

## Cysteine biosynthesis, serine => cysteine (module M00021, complete in this genome)
1) L-Serine => O-Acetyl-L-serine. L-Serine + Acetyl-CoA <=> O-Acetyl-L-serine + CoA (R00586, EC 2.3.1.30). Catalysed by serine O-acetyltransferase: cysE (EB233_20925).
2) O-Acetyl-L-serine + Hydrogen sulfide => L-Cysteine. O-Acetyl-L-serine + Hydrogen sulfide <=> L-Cysteine + Acetate (R00897, EC 2.5.1.47). Catalysed by cysteine synthase: EB233_03795, cysK (EB233_03960), EB233_20230, EB233_20505.

## Cysteine biosynthesis, homocysteine + serine => cysteine (module M00338, complete in this genome)
1) L-Serine + L-Homocysteine => L-Cystathionine. L-Serine + L-Homocysteine <=> L-Cystathionine + H2O (R01290, EC 4.2.1.22). Catalysed by cystathionine beta-synthase: EB233_04315.
2) L-Cystathionine => L-Cysteine. L-Cystathionine + H2O <=> L-Cysteine + Ammonia + 2-Oxobutanoate (R01001, EC 4.4.1.1). Catalysed by cystathionine gamma-lyase: EB233_04320, EB233_15990.

## Methionine biosynthesis, aspartate => homoserine => methionine (module M00017, partly present)
1) L-Aspartate => 4-Phospho-L-aspartate. Reaction R00480 (EB233_08300), as in step 1 of module M00016.
2) 4-Phospho-L-aspartate => L-Aspartate 4-semialdehyde. Reaction R02291 (EB233_04795), as in step 2 of module M00016.
3) L-Aspartate 4-semialdehyde => L-Homoserine. Reaction R01773 (EB233_18235), as in step 3 of module M00018. Alternatively: Reaction R01775 (EB233_18235), as in step 3 of module M00018.
4) L-Homoserine => O-Succinyl-L-homoserine. Succinyl-CoA + L-Homoserine <=> CoA + O-Succinyl-L-homoserine (R01777, EC 2.3.1.46). Catalysed by homoserine O-acetyltransferase/O-succinyltransferase: EB233_07900.
5) O-Succinyl-L-homoserine => L-Cystathionine. Reaction R03260. No gene is listed for this step.
6) From the product of step 3: L-Homoserine => O-Phospho-L-homoserine. Reaction R01771 (EB233_25025), as in step 4 of module M00018.
7) O-Phospho-L-homoserine => L-Cystathionine. Reaction R13363. No gene is listed for this step.
8) L-Cystathionine => L-Homocysteine. L-Cystathionine + H2O <=> L-Homocysteine + Ammonia + Pyruvate (R01286, EC 4.4.1.13). Catalysed by cysteine-S-conjugate beta-lyase: EB233_23240.
9) L-Homocysteine => L-Methionine. 5-Methyltetrahydrofolate + L-Homocysteine <=> Tetrahydrofolate + L-Methionine (R00946, EC 2.1.1.13). Catalysed by 5-methyltetrahydrofolate--homocysteine methyltransferase: EB233_17305, bmt (EB233_17395). Alternatively: 5-Methyltetrahydropteroyltri-L-glutamate + L-Homocysteine <=> Tetrahydropteroyltri-L-glutamate + L-Methionine (R04405, EC 2.1.1.14). Catalysed by 5-methyltetrahydropteroyltriglutamate--homocysteine methyltransferase: EB233_29940.

## Phenylalanine biosynthesis, chorismate => phenylpyruvate => phenylalanine (module M00024, partly present)
1) Chorismate <=> Prephenate (R01715, EC 5.4.99.5). Catalysed by chorismate mutase: EB233_04850.
2) Prephenate => Phenylpyruvate. Prephenate <=> Phenylpyruvate + H2O + CO2 (R01373, EC 4.2.1.51). Catalysed by prephenate dehydratase: EB233_00315.
3) Phenylpyruvate => L-Phenylalanine. L-Phenylalanine + 2-Oxoglutarate <=> Phenylpyruvate + L-Glutamate (R00694, EC 2.6.1.1, 2.6.1.9). Catalysed by aspartate aminotransferase: EB233_10325, EB233_12160, EB233_30945; aspartate aminotransferase: EB233_20020; histidinol-phosphate aminotransferase: EB233_07905, EB233_24155, EB233_26805, EB233_26970, hisC.

## Formaldehyde assimilation, ribulose monophosphate pathway (module M00345, partly present)
1) D-Ribulose 5-phosphate + Formaldehyde <=> D-arabino-Hex-3-ulose 6-phosphate. Reaction R05338. No gene is listed for this step.
2) D-arabino-Hex-3-ulose 6-phosphate <=> D-Fructose 6-phosphate (R05339, EC 5.3.1.27). Catalysed by 6-phospho-3-hexuloisomerase: EB233_21705.
3) D-Fructose 6-phosphate <=> D-Fructose 1,6-bisphosphate. ATP + D-Fructose 6-phosphate <=> ADP + D-Fructose 1,6-bisphosphate (R00756, EC 2.7.1.11). Catalysed by ATP-dependent phosphofructokinase / diphosphate-dependent phosphofructokinase: EB233_02250.
4) D-Fructose 1,6-bisphosphate <=> D-Glyceraldehyde 3-phosphate. D-Fructose 1,6-bisphosphate <=> Glycerone phosphate + D-Glyceraldehyde 3-phosphate (R01068, EC 4.1.2.13). Catalysed by fructose-bisphosphate aldolase, class I: EB233_07110; fructose-bisphosphate aldolase, class II: EB233_25875; fructose-bisphosphate aldolase, class I: EB233_26095.

## Isoleucine biosynthesis, pyruvate => 2-oxobutanoate (module M00535, partly present)
1) Pyruvate => (R)-2-Methylmalate. Reaction R07399. No gene is listed for this step.
2) (R)-2-Methylmalate => 2-Methylmaleate. (R)-2-Methylmalate <=> 2-Methylmaleate + H2O (R03896, EC 4.2.1.35). Catalysed by 3-isopropylmalate/(R)-2-methylmalate dehydratase large subunit: leuC (EB233_05225); 3-isopropylmalate/(R)-2-methylmalate dehydratase small subunit: leuD (EB233_04745).
3) 2-Methylmaleate => D-erythro-3-Methylmalate. 2-Methylmaleate + H2O <=> D-erythro-3-Methylmalate (R03898, EC 4.2.1.35). Catalysed by 3-isopropylmalate/(R)-2-methylmalate dehydratase large subunit: leuC; 3-isopropylmalate/(R)-2-methylmalate dehydratase small subunit: leuD.
4) D-erythro-3-Methylmalate => 2-Oxobutanoate. 2-Oxobutanoate + CO2 + NADH + H+ <=> D-erythro-3-Methylmalate + NAD+ (R00994, EC 1.1.1.85). Catalysed by 3-isopropylmalate dehydrogenase: leuB (EB233_04765).

## Further reactions
- N-Acetyl-L-citrulline => L-Citrulline. N-Acetyl-L-citrulline + H2O <=> Acetate + L-Citrulline (R09107, EC 3.5.1.16). Catalysed by acetylornithine deacetylase: EB233_26380, argE.
- L-Threonine => 2-Oxobutanoate. L-Threonine <=> 2-Oxobutanoate + Ammonia (R00996, EC 4.3.1.19). Catalysed by threonine dehydratase: EB233_04035, EB233_08010, ilvA (EB233_21005), eutB (EB233_26620).
- L-Methionine => S-Adenosyl-L-methionine. Orthophosphate + Diphosphate + S-Adenosyl-L-methionine <=> ATP + L-Methionine + H2O (R00177, EC 2.5.1.6). Catalysed by S-adenosylmethionine synthetase: EB233_00130, EB233_29975.
- S-Adenosyl-L-homocysteine => S-Ribosyl-L-homocysteine. S-Adenosyl-L-homocysteine + H2O <=> S-Ribosyl-L-homocysteine + Adenine (R00194, EC 3.2.2.9). Catalysed by adenosylhomocysteine nucleosidase: EB233_27780.
- L-Arginine => L-Ornithine + Urea. L-Arginine + H2O <=> L-Ornithine + Urea (R00551, EC 3.5.3.1). Catalysed by arginase: EB233_02220, rocF (EB233_27115).
- Prephenate => 3-(4-Hydroxyphenyl)pyruvate. Prephenate + NAD+ <=> 3-(4-Hydroxyphenyl)pyruvate + CO2 + NADH + H+ (R01728, EC 1.3.1.12). Catalysed by cyclohexadieny/prephenate dehydrogenase: EB233_07910.
- 3-(4-Hydroxyphenyl)pyruvate => L-Tyrosine. L-Tyrosine + 2-Oxoglutarate <=> 3-(4-Hydroxyphenyl)pyruvate + L-Glutamate (R00734, EC 2.6.1.1, 2.6.1.9). Catalysed by aspartate aminotransferase: EB233_10325, EB233_12160, EB233_30945; aspartate aminotransferase: EB233_20020; histidinol-phosphate aminotransferase: EB233_07905, EB233_24155, EB233_26805, EB233_26970, hisC.
- L-Arogenate => L-Tyrosine. L-Arogenate + NAD+ <=> L-Tyrosine + CO2 + NADH + H+ (R00732, EC 1.3.1.43). Catalysed by cyclohexadieny/prephenate dehydrogenase: EB233_07910.
- L-Arogenate => L-Phenylalanine. L-Arogenate <=> L-Phenylalanine + H2O + CO2 (R00691, EC 4.2.1.51). Catalysed by prephenate dehydratase: EB233_00315.
- D-Ribose 5-phosphate => 5-Phospho-alpha-D-ribose 1-diphosphate. ATP + D-Ribose 5-phosphate <=> AMP + 5-Phospho-alpha-D-ribose 1-diphosphate (R01049, EC 2.7.6.1). Catalysed by ribose-phosphate pyrophosphokinase: EB233_08605, EB233_11695.
- L-Aspartate 4-semialdehyde => L-2,4-Diaminobutanoate. L-Glutamate + L-Aspartate 4-semialdehyde <=> 2-Oxoglutarate + L-2,4-Diaminobutanoate (R06977, EC 2.6.1.76). Catalysed by diaminobutyrate-2-oxoglutarate transaminase: ectB (EB233_30600).
- Pyruvate => Oxaloacetate. ATP + Pyruvate + HCO3- <=> ADP + Orthophosphate + Oxaloacetate (R00344, EC 6.4.1.1). Catalysed by pyruvate carboxylase: pyc (EB233_06300).
- 3-Methyl-2-oxobutanoic acid => alpha-Isopropylmalate. alpha-Isopropylmalate + CoA <=> Acetyl-CoA + 3-Methyl-2-oxobutanoic acid + H2O (R01213, EC 2.3.3.13). Catalysed by 2-isopropylmalate synthase: leuA (EB233_11260), EB233_23910.
- alpha-Isopropylmalate => (2R,3S)-3-Isopropylmalate. (2R,3S)-3-Isopropylmalate <=> alpha-Isopropylmalate (R10170, EC 4.2.1.33). Catalysed by 3-isopropylmalate/(R)-2-methylmalate dehydratase large subunit: leuC; 3-isopropylmalate/(R)-2-methylmalate dehydratase small subunit: leuD.
- (2R,3S)-3-Isopropylmalate => 4-Methyl-2-oxopentanoate. (2R,3S)-3-Isopropylmalate + NAD+ <=> 4-Methyl-2-oxopentanoate + CO2 + NADH + H+ (R10052, EC 1.1.1.85). Catalysed by 3-isopropylmalate dehydrogenase: leuB.
- L-Aspartate <=> Oxaloacetate. L-Aspartate + 2-Oxoglutarate <=> Oxaloacetate + L-Glutamate (R00355, EC 2.6.1.1). Catalysed by aspartate aminotransferase: EB233_10325, EB233_12160, EB233_30945; aspartate aminotransferase: EB233_20020.
- L-Aspartate => L-Asparagine. ATP + L-Aspartate + L-Glutamine + H2O <=> AMP + Diphosphate + L-Asparagine + L-Glutamate (R00578, EC 6.3.5.4). Catalysed by asparagine synthase (glutamine-hydrolysing): EB233_01360, asnB (EB233_10535), asnB (EB233_30925).
- L-Glutamate => L-Glutamine. ATP + L-Glutamate + Ammonia <=> ADP + Orthophosphate + L-Glutamine (R00253, EC 6.3.1.2). Catalysed by glutamine synthetase: EB233_01800, EB233_05620, EB233_09920, glnA (EB233_20265), EB233_20270, EB233_25965, EB233_28650.
- L-Glutamine => L-Glutamate. 2 L-Glutamate + NADP+ <=> L-Glutamine + 2-Oxoglutarate + NADPH + H+ (R00114, EC 1.4.1.13). Catalysed by glutamate synthase (NADPH) large chain: EB233_10160; glutamate synthase (NADPH) small chain: EB233_10165.
- L-Threonine <=> Glycine. L-Threonine <=> Glycine + Acetaldehyde (R00751, EC 4.1.2.48). Catalysed by threonine aldolase: EB233_10155.
- Glycine <=> L-Serine. 5,10-Methylenetetrahydrofolate + Glycine + H2O <=> Tetrahydrofolate + L-Serine (R00945, EC 2.1.2.1). Catalysed by glycine hydroxymethyltransferase: EB233_22055, EB233_29980.
- L-Serine => Pyruvate. L-Serine <=> Pyruvate + Ammonia (R00220, EC 4.3.1.17, 4.3.1.19). Catalysed by L-serine dehydratase: EB233_19235; threonine dehydratase: EB233_04035, EB233_08010, ilvA, eutB.
- L-Ornithine => L-Proline. L-Ornithine <=> L-Proline + Ammonia (R00671, EC 4.3.1.12). Catalysed by ornithine cyclodeaminase: EB233_27110.
- (S)-1-Pyrroline-5-carboxylate => L-Proline. L-Proline + NAD+ <=> (S)-1-Pyrroline-5-carboxylate + NADH + H+ (R01248, EC 1.5.1.2). Catalysed by pyrroline-5-carboxylate reductase: EB233_28740.
- O-Phospho-L-serine => L-Cysteine. O-Phospho-L-serine + Hydrogen sulfide <=> L-Cysteine + Orthophosphate (R07274, EC 2.5.1.47). Catalysed by cysteine synthase: EB233_03795, cysK, EB233_20230, EB233_20505.
- L-Phenylalanine => L-Tyrosine. Tetrahydrobiopterin + L-Phenylalanine + Oxygen <=> Dihydrobiopterin + L-Tyrosine + H2O (R01795, EC 1.14.16.1). Catalysed by phenylalanine-4-hydroxylase: phhA (EB233_03280).
- L-Histidinol => L-Histidine. L-Histidinol + 2 NAD+ + H2O <=> L-Histidine + 2 NADH + 2 H+ (R01158, EC 1.1.1.23). Catalysed by histidinol dehydrogenase: hisD.
- L-Leucine <=> 4-Methyl-2-oxopentanoate. L-Leucine + 2-Oxoglutarate <=> 4-Methyl-2-oxopentanoate + L-Glutamate (R01090, EC 2.6.1.42). Catalysed by branched-chain amino acid aminotransferase: EB233_11765, EB233_24510.

## Modules complete in this genome
- Valine/isoleucine biosynthesis, pyruvate => valine / 2-oxobutanoate => isoleucine (M00019)
- Serine biosynthesis, glycerate-3P => serine (M00020)
- Cysteine biosynthesis, serine => cysteine (M00021)
- Shikimate pathway, phosphoenolpyruvate + erythrose-4P => chorismate (M00022)
- Tryptophan biosynthesis, chorismate => tryptophan (M00023)
- Histidine biosynthesis, PRPP => histidine (M00026)
- Ornithine biosynthesis, glutamate => ornithine (M00028)
- Cysteine biosynthesis, homocysteine + serine => cysteine (M00338)
- Citrate cycle, first carbon oxidation, oxaloacetate => 2-oxoglutarate (M00010)
- Glycolysis, core module involving three-carbon compounds (M00002)
- PRPP biosynthesis, ribose-5P => PRPP (M00005)
- Pentose phosphate pathway, non-oxidative phase, fructose-6P => ribose-5P (M00007)
- Proline biosynthesis, glutamate => proline (M00015)
- Lysine biosynthesis, succinyl-DAP pathway, aspartate => lysine (M00016)
- Threonine biosynthesis, aspartate => homoserine => threonine (M00018)
- Isoleucine biosynthesis, threonine => 2-oxobutanoate => isoleucine (M00570)
- Leucine biosynthesis, 2-oxoisovalerate => 2-oxoisocaproate (M00432)
- Arginine biosynthesis, ornithine => arginine (M00844)
